One subsystem of EMBL GEMs Sutterella parvirubra YIT 11816, a genome-scale metabolic model of Sutterella parvirubra YIT 11816: 30 reactions and 18 genes.
The model file names no subsystems; reactions are grouped by the subsystem or pathway that their identifiers have in BiGG, VMH, KEGG or MetaCyc, so a group may be only a fragment of its pathway.

1. Murein D,D-endopeptidase (murein5px4p) (periplasm)
   H2O + Two disacharide linked murein units, pentapeptide crosslinked tetrapeptide (A2pm->D-ala) (middle of chain) => Two linked disacharide pentapeptide and tetrapeptide murein units (uncrosslinked, middle of chain)  (periplasm)
   Genes: WP_008542520.1 or WP_087943856.1

2. Murein D,D-endopeptidase (murein4px4px4p) (periplasm)
   H2O + Three disacharide linked murein units (tetrapeptide crosslinked tetrapeptide (A2pm->D-ala) & tetrapeptide corsslinked tetrapeptide (A2pm->D-ala)) (middle of chain) => Three disacharide linked murein units (tetrapeptide crosslinked tetrapeptide (A2pm->D-ala), one uncrosslinked tetrapaptide) (middle of chain)  (periplasm)
   Genes: WP_008542520.1 or WP_087943856.1

3. Murein lytic transglycosylase (murein4px4p4p) (periplasm)
   Three disacharide linked murein units (tetrapeptide crosslinked tetrapeptide (A2pm->D-ala), one uncrosslinked tetrapaptide) (middle of chain) => N-Acetyl-D-glucosamine(anhydrous)N-Acetylmuramyl-tetrapeptide + Two disacharide linked murein units, tetrapeptide corsslinked tetrapeptide (A2pm->D-ala) (middle of chain)  (periplasm)
   Genes: WP_008541106.1 or WP_008541558.1 or WP_008542768.1 or WP_008543481.1 or WP_087943823.1

4. N-Acetyl-D-glucosamine(anhydrous)N-Acetylmuramyl-tetrapeptide amidase (periplasm)
   N-Acetyl-D-glucosamine(anhydrous)N-Acetylmuramyl-tetrapeptide + H2O => L-alanine-D-glutamate-meso-2,6-diaminoheptanedioate-D-alanine + N-Acetyl-D-glucosamine(anhydrous)N-Acetylmuramic acid  (periplasm)
   Genes: WP_008540849.1

5. Tetrapeptide L,D-carboxypeptidase (periplasm)
   L-alanine-D-glutamate-meso-2,6-diaminoheptanedioate-D-alanine + H2O => L-alanine-D-glutamate-meso-2,6-diaminoheptanedioate + D-Alanine  (periplasm)

6. Tripeptide (LalaDgluMdap) transport via ABC system (periplasm)
   ATP [cytosol] + H2O [cytosol] + L-alanine-D-glutamate-meso-2,6-diaminoheptanedioate [periplasm] => L-alanine-D-glutamate-meso-2,6-diaminoheptanedioate [cytosol] + ADP [cytosol] + H+ [cytosol] + Phosphate [cytosol]

7. UDP-N-acetylmuramate:L-alanyl-gamma-D-glutamyl-meso-diaminopimelate ligase
   L-alanine-D-glutamate-meso-2,6-diaminoheptanedioate + ATP + UDP-N-acetylmuramate => ADP + H+ + Phosphate + UDP-N-acetylmuramoyl-L-alanyl-D-gamma-glutamyl-meso-2,6-diaminopimelate  (cytosol)
   Genes: WP_008541115.1

8. GlcNAc-anhMurNAc transport in via proton symport (periplasm)
   N-Acetyl-D-glucosamine(anhydrous)N-Acetylmuramic acid [periplasm] + H+ [periplasm] => N-Acetyl-D-glucosamine(anhydrous)N-Acetylmuramic acid [cytosol] + H+ [cytosol]
   Genes: WP_087943781.1

9. N-Acetyl-D-glucosamine(anhydrous)N-Acetylmuramyl beta -1,4-N-acetylglucosaminidase
   N-Acetyl-D-glucosamine(anhydrous)N-Acetylmuramic acid + H2O => N-Acetyl-D-glucosamine + 1,6-anhydrous-N-Acetylmuramate  (cytosol)
   Genes: WP_008543947.1

10. N-acetylglucosamine kinase, EC 2.7.1.59
   N-Acetyl-D-glucosamine + ATP => N-Acetyl-D-glucosamine 6-phosphate + ADP + H+  (cytosol)

11. 1,6-anhydrous-N-Acetylmuramate kinase
   1,6-anhydrous-N-Acetylmuramate + ATP + H2O => N-acetylmuramate 6-phosphate + ADP + H+  (cytosol)
   Genes: WP_008543230.1

12. GlcNAc-anhMurNAc tetrapeptide transport in via proton symport (periplasm)
   N-Acetyl-D-glucosamine(anhydrous)N-Acetylmuramyl-tetrapeptide [periplasm] + H+ [periplasm] => N-Acetyl-D-glucosamine(anhydrous)N-Acetylmuramyl-tetrapeptide [cytosol] + H+ [cytosol]
   Genes: WP_087943781.1

13. N-Acetyl-D-glucosamine(anhydrous)N-Acetylmuramyl-tetrapeptide amidase
   N-Acetyl-D-glucosamine(anhydrous)N-Acetylmuramyl-tetrapeptide + H2O => L-alanine-D-glutamate-meso-2,6-diaminoheptanedioate-D-alanine + N-Acetyl-D-glucosamine(anhydrous)N-Acetylmuramic acid  (cytosol)
   Genes: WP_008540923.1

14. Tetrapeptide L,D-carboxypeptidase
   L-alanine-D-glutamate-meso-2,6-diaminoheptanedioate-D-alanine + H2O => L-alanine-D-glutamate-meso-2,6-diaminoheptanedioate + D-Alanine  (cytosol)
   Genes: WP_008543563.1

15. UDP-N-acetylmuramate:L-alanyl-gamma-D-glutamyl-meso-diaminopimelate-D-alanine ligase
   L-alanine-D-glutamate-meso-2,6-diaminoheptanedioate-D-alanine + ATP + UDP-N-acetylmuramate => ADP + H+ + Phosphate + UDP-N-acetylmuramoyl-L-alanyl-D-gamma-glutamyl-meso-2,6-diaminopimelate-D-alanine  (cytosol)
   Genes: WP_008541115.1

16. UDP-N-acetylmuramoyl-L-alanyl-D-gamma-glutamyl-meso-2,6-diaminopimelate-D-alanine L,D-carboxypeptidase
   H2O + UDP-N-acetylmuramoyl-L-alanyl-D-gamma-glutamyl-meso-2,6-diaminopimelate-D-alanine => D-Alanine + UDP-N-acetylmuramoyl-L-alanyl-D-gamma-glutamyl-meso-2,6-diaminopimelate  (cytosol)
   Genes: WP_008543563.1

17. N-Acetyl-D-glucosamine(anhydrous)N-Acetylmuramyl-tetrapeptide L,D-carboxypeptidase
   N-Acetyl-D-glucosamine(anhydrous)N-Acetylmuramyl-tetrapeptide + H2O => D-Alanine + N-Acetyl-D-glucosamine(anhydrous)N-Acetylmuramyl-tripeptide  (cytosol)
   Genes: WP_008543563.1

18. N-Acetyl-D-glucosamine(anhydrous)N-Acetylmuramyl-tripeptide amidase
   N-Acetyl-D-glucosamine(anhydrous)N-Acetylmuramyl-tripeptide + H2O => L-alanine-D-glutamate-meso-2,6-diaminoheptanedioate + N-Acetyl-D-glucosamine(anhydrous)N-Acetylmuramic acid  (cytosol)
   Genes: WP_008540923.1

19. N-Acetyl-D-glucosamine(anhydrous)N-Acetylmuramyl-tripeptide beta -1,4-N-acetylglucosaminidase
   N-Acetyl-D-glucosamine(anhydrous)N-Acetylmuramyl-tripeptide + H2O => N-Acetyl-D-glucosamine + 1,6-anhydrous-N-Acetylmuramyl-tripeptide  (cytosol)
   Genes: WP_008543947.1

20. Anhydrous-N-Acetylmuramyl-tripeptide amidase
   1,6-anhydrous-N-Acetylmuramyl-tripeptide + H2O => L-alanine-D-glutamate-meso-2,6-diaminoheptanedioate + 1,6-anhydrous-N-Acetylmuramate  (cytosol)
   Genes: WP_008540923.1

21. N-Acetyl-D-glucosamine(anhydrous)N-Acetylmuramyl-tetrapeptide beta -1,4-N-acetylglucosaminidase
   N-Acetyl-D-glucosamine(anhydrous)N-Acetylmuramyl-tetrapeptide + H2O => N-Acetyl-D-glucosamine + 1,6-anhydrous-N-Acetylmuramyl-tetrapeptide  (cytosol)
   Genes: WP_008543947.1

22. Anhydrous-N-Acetylmuramyl-tetrapeptide amidase
   1,6-anhydrous-N-Acetylmuramyl-tetrapeptide + H2O => L-alanine-D-glutamate-meso-2,6-diaminoheptanedioate-D-alanine + 1,6-anhydrous-N-Acetylmuramate  (cytosol)
   Genes: WP_008540923.1

23. Anhydrous-N-Acetylmuramyl-tetrapeptide L,D-carboxypeptidase
   1,6-anhydrous-N-Acetylmuramyl-tetrapeptide + H2O => D-Alanine + 1,6-anhydrous-N-Acetylmuramyl-tripeptide  (cytosol)
   Genes: WP_008543563.1

24. Murein D,D-endopeptidase (murein4px4p) (periplasm)
   H2O + Two disacharide linked murein units, tetrapeptide corsslinked tetrapeptide (A2pm->D-ala) (middle of chain) => Two linked disacharide tetrapeptide murein units (uncrosslinked, middle of chain)  (periplasm)
   Genes: WP_008542520.1 or WP_087943856.1

25. Murein lytic transglycosylase (murein4p4p) (periplasm)
   Two linked disacharide tetrapeptide murein units (uncrosslinked, middle of chain) => 2 N-Acetyl-D-glucosamine(anhydrous)N-Acetylmuramyl-tetrapeptide  (periplasm)
   Genes: WP_008541106.1 or WP_008541558.1 or WP_008542768.1 or WP_008543481.1 or WP_087943823.1

26. Murein L,D-endopeptidase (murein5px3p) (periplasm)
   H2O + Two disacharide linked murein units, pentapeptide corsslinked tripeptide (A2pm->A2pm) (middle of chain) => Two linked disacharide pentapeptide and tripeptide murein units (uncrosslinked, middle of chain)  (periplasm)
   Genes: WP_008540715.1 or WP_008543231.1 or WP_008543459.1 or WP_008543463.1

27. Murein lytic transglycosylase (murein4p3p) (periplasm)
   Two linked disacharide tetrapeptide and tripeptide murein units (uncrosslinked, middle of chain) => N-Acetyl-D-glucosamine(anhydrous)N-Acetylmuramyl-tripeptide + N-Acetyl-D-glucosamine(anhydrous)N-Acetylmuramyl-tetrapeptide  (periplasm)
   Genes: WP_008541106.1 or WP_008541558.1 or WP_008542768.1 or WP_008543481.1 or WP_087943823.1

28. N-Acetyl-D-glucosamine(anhydrous)N-Acetylmuramyl-tripeptide amidase (periplasm)
   N-Acetyl-D-glucosamine(anhydrous)N-Acetylmuramyl-tripeptide + H2O => L-alanine-D-glutamate-meso-2,6-diaminoheptanedioate + N-Acetyl-D-glucosamine(anhydrous)N-Acetylmuramic acid  (periplasm)
   Genes: WP_008540849.1

29. GlcNAc-anhMurNAc tripeptide transport in via proton symport (periplasm)
   N-Acetyl-D-glucosamine(anhydrous)N-Acetylmuramyl-tripeptide [periplasm] + H+ [periplasm] => N-Acetyl-D-glucosamine(anhydrous)N-Acetylmuramyl-tripeptide [cytosol] + H+ [cytosol]
   Genes: WP_087943781.1

30. Murein lytic transglycosylase (murein3p3p) (periplasm)
   Two linked disacharide tripeptide murein units (uncrosslinked, middle of chain) => 2 N-Acetyl-D-glucosamine(anhydrous)N-Acetylmuramyl-tripeptide  (periplasm)
   Genes: WP_008541106.1 or WP_008541558.1 or WP_008542768.1 or WP_008543481.1 or WP_087943823.1

Genes: WP_008543563.1, WP_008540923.1, WP_008540849.1, WP_008543947.1, WP_087943781.1, WP_008543230.1, WP_008542520.1, WP_087943856.1, WP_008540715.1, WP_008543231.1, WP_008543459.1, WP_008543463.1, WP_008541106.1, WP_008541558.1, WP_008542768.1, WP_008543481.1, WP_087943823.1, WP_008541115.1

Subsystem: Murein Recycling